AGORA2 Acinetobacter baumannii ABNIH18: Vitamin B12 metabolism
Organism: Acinetobacter baumannii ABNIH18
13 reactions and 8 genes.

1. Cobinamide adenyltransferase, EC 2.5.1.17
   ATP + Cobinamide + H+ <-> Adenosyl cobinamide + triphosphate(5-)  (cytosol)

2. Adenosyl cobinamide kinase, EC 2.7.1.156
   Adenosyl cobinamide + ATP -> Adenosyl cobinamide phosphate + ADP + H+  (cytosol)
   Genes: ABNIH18_RS27685

3. Adenosyl cobinamide phosphate guanyltransferase, EC 2.7.1.156
   Adenosyl cobinamide phosphate + GTP + H+ -> Adenosine-GDP-cobinamide + Diphosphate  (cytosol)
   Genes: 1094482.3.1430_35.peg

4. Adenosylcobalamin 5-phosphate synthase, EC 3.1.3.73
   Adenosine-GDP-cobinamide + N1-(alpha-D-ribosyl)-5,6-dimethylbenzimidazole -> Adenosylcobalamin + GMP + H+  (cytosol)
   Genes: 1094482.3.1434_38.peg

5. Adenosyl cobinamide kinase (GTP), EC 2.7.1.156
   Adenosyl cobinamide + GTP -> Adenosyl cobinamide phosphate + GDP + H+  (cytosol)
   Genes: ABNIH18_RS27685

6. Oxygen Independent coproporphyrinogen-III oxidase, EC 1.3.99.22
   2 S-Adenosyl-L-methionine + Coproporphyrinogen III -> 2 CO2 + 2 5-Deoxyadenosine + 2 L-methionine + Protoporphyrinogen IX  (cytosol)

7. protoporphyrinogen oxidase (anaerobic), EC 1.3.3.4
   3 Fumarate + Protoporphyrinogen IX -> Protoporphyrin + 3 Succinate  (cytosol)

8. cob(I)yrinic acid a,c-diamide adenosyltransferase, EC 2.5.1.17
   ATP + Cob(I)yrinate a,c diamide + H+ -> Adenosyl cobyrinate diamide + triphosphate(5-)  (cytosol)
   Genes: 1094482.3.2258_30.peg

9. alpha-ribazole 5-phosphate phosphatase, EC 3.1.3.-
   N1-(5-Phospho-alpha-D-ribosyl)-5,6-dimethylbenzimidazole + H2O -> phosphate + N1-(alpha-D-ribosyl)-5,6-dimethylbenzimidazole  (cytosol)
   Genes: ABNIH18_RS27695 or ABNIH18_RS26995

10. S adenosyl L methionine uroporphyrinogen III C methyltransferase
   S-Adenosyl-L-methionine + Uroporphyrinogen III <-> S-Adenosyl-L-homocysteine + H+ + Precorrin 1  (cytosol)
   Genes: ABNIH18_RS23170

11. S adenosyl L methionine precorrin 1 C methyltransferase
   S-Adenosyl-L-methionine + Precorrin 1 <-> S-Adenosyl-L-homocysteine + dihydrosirohydrochlorin  (cytosol)
   Genes: ABNIH18_RS23170

12. sirohydrochlorin dehydrogenase (NAD), EC 1.3.1.76, 2.1.1.107
   dihydrosirohydrochlorin + NAD+ -> H+ + NADH + sirohydrochlorin  (cytosol)
   Genes: 1094482.3.486_1_2.peg or 1094482.3.486_1_2.peg

13. sirohydrochlorin ferrochelatase, EC 2.1.1.107, 1.3.1.76, 4.99.1.4
   Fe2+ + sirohydrochlorin -> 3 H+ + Siroheme  (cytosol)
   Genes: ABNIH18_RS23170

Genes: 1094482.3.1430_35.peg, ABNIH18_RS27685, 1094482.3.1434_38.peg, 1094482.3.2258_30.peg, ABNIH18_RS23170, ABNIH18_RS27695, ABNIH18_RS26995, 1094482.3.486_1_2.peg